Glyoxylate and dicarboxylate metabolism in Escherichia coli O111 H11 str CVM9553
Subsystem of AGORA2 Escherichia coli O111 H11 str CVM9553, a genome-scale metabolic model of Escherichia coli O111 H11 str CVM9553, version 2.01. It holds 17 reactions and 24 genes.

reaction | equation | compartment | EC | gene rule | PMID
FDH: Formate Dehydrogenase | Formate + NAD+ → CO2 + NADH | cytosol | 1.2.1.2 | BC10_RS26795 or BC10_RS26805 or BC10_RS26800 or BC10_RS07940 or BC10_RS13555 or BC10_RS13545 or BC10_RS13550 or BC10_RS13565 | -
GCALDDr: Glycolaldehyde dehydrogenase | glycolaldehyde + H2O + NAD+ ⇌ glycolate + 2 H+ + NADH | cytosol | 1.2.1.21 | BC10_RS19900 | -
GLYCTO1: Glycolate oxidase | glycolate + O2 → glyoxylate + Hydrogen peroxide | cytosol | 1.1.3.15 | unknown gene and BC10_RS25295 | -
GLXCL: glyoxalate carboligase | 2 glyoxylate + H+ → 2-Hydroxy-3-oxopropanoate + CO2 | cytosol | 4.1.1.47 | BC10_RS08580 | -
HPYRI: hydroxypyruvate isomerase | 3-hydroxypyruvate ⇌ 2-Hydroxy-3-oxopropanoate | cytosol | 5.3.1.22 | BC10_RS05450 or BC10_RS08885 | -
TRSAR: tartronate semialdehyde reductase irreversible | 2-Hydroxy-3-oxopropanoate + H+ + NADH → D-glycerate + NAD+ | cytosol | - | BC10_RS00770 or BC10_RS05455 | -
TRSARry: tartronate semialdehyde reductase, NADP | 2-Hydroxy-3-oxopropanoate + H+ + NADPH ⇌ D-glycerate + NADP+ | cytosol | 1.1.1.60 | BC10_RS00770 or BC10_RS05455 | -
GLXS: Glyoxylate synthase, reversible | CoA + H+ + L-malate ⇌ Acetyl-CoA + glyoxylate + H2O | cytosol | 2.3.3.9 | 1165947.3.4670_45.peg or 1165947.3.951_44.peg | -
GLYCTO2: Glycolate oxidase | glycolate + Ubiquinone-8 → glyoxylate + Ubiquinol-8 | cytosol | 1.1.3.15 | BC10_RS25295 and BC10_RS25305 and BC10_RS25300 | -
GLYCTO3: Glycolate oxidase | glycolate + Menaquinone 8 → glyoxylate + Menaquinol 8 | cytosol | 1.1.3.15 | BC10_RS25300 and BC10_RS25305 and BC10_RS25295 | -
GLYCTO4: Glycolate oxidase | 2-Demethylmenaquinone 8 + glycolate → 2-Demethylmenaquinol 8 + glyoxylate | cytosol | 1.1.3.15 | BC10_RS25295 and BC10_RS25300 and BC10_RS25305 | -
LCARS: lacaldehyde reductase (S-propane-1,2-diol forming) | H+ + (S)-lactaldehyde + NADH ⇌ (S)-propane-1,2-diol + NAD+ | cytosol | 1.1.1.77 | BC10_RS29920 | -
PGLYCP: Phosphoglycolate Phosphatase | 2-phosphonatoglycolate(3-) + H2O → glycolate + phosphate | cytosol | 3.1.3.18 | BC10_RS14800 | -
TARCGLYLi: (R,R)-tartrate carboxy-lyase (D-glycerate-forming), irreversible | H+ + L-tartrate → CO2 + D-glycerate | cytosol | - | BC10_RS16065 and BC10_RS16065 | -
TARTD: L(+)-tartrate dehydratase | L-tartrate → H2O + Oxaloacetate | cytosol | 4.2.1.32 | BC10_RS24420 or BC10_RS24425 | -
TARTRDH: tartrate dehydrogenase | NAD+ + L-tartrate ⇌ H+ + NADH + Oxaloglycolate | cytosol | 1.1.1.93 | BC10_RS16065 and BC10_RS16065 | -
TARTRDH2: meso-Tartaric acid:NAD+ oxidoreductase | NAD+ + meso-Tartrate ⇌ H+ + NADH + Oxaloglycolate | cytosol | 1.1.1.93 | BC10_RS16065 and BC10_RS16065 | -

Genes: BC10_RS26795, BC10_RS26805, BC10_RS26800, BC10_RS07940, BC10_RS13555, BC10_RS13545, BC10_RS13550, BC10_RS13565, BC10_RS19900, BC10_RS08580, 1165947.3.4670_45.peg, 1165947.3.951_44.peg, BC10_RS25295, BC10_RS25305, BC10_RS25300, BC10_RS05450, BC10_RS08885, BC10_RS29920, BC10_RS14800, BC10_RS16065, BC10_RS24420, BC10_RS24425, BC10_RS00770, BC10_RS05455